# Cardiolipin Biosynthesis CL(i-13:0/i-20:0/i-13:0/i-14:0) (SMP0059638, PW060577)

Organism: Homo sapiens
Category: Disease

## Summary
Cardiolipin (CL) is an important component of the inner mitochondrial membrane where it constitutes about 20% of the total lipid composition. It is essential for the optimal function of numerous enzymes that are involved in mitochondrial energy metabolism. (Wikipedia) Cardiolipin biosynthesis occurs mainly in the mitochondria, but there also exists an alternative synthesis route for CDP-diacylglycerol that takes place in the endoplasmic reticulum. This second route may supplement this pathway. All membrane-localized enzymes are coloured dark green in the image. First, dihydroxyacetone phosphate (or glycerone phosphate) from glycolysis is used by the cytosolic enzyme glycerol-3-phosphate dehydrogenase [NAD(+)] to synthesize sn-glycerol 3-phosphate. Second, the mitochondrial outer membrane enzyme glycerol-3-phosphate acyltransferase esterifies an acyl-group to the sn-1 position of sn-glycerol 3-phosphate to form 1-acyl-sn-glycerol 3-phosphate (lysophosphatidic acid or LPA). Third, the enzyme 1-acyl-sn-glycerol-3-phosphate acyltransferase converts LPA into phosphatidic acid (PA or 1,2-diacyl-sn-glycerol 3-phosphate) by esterifying an acyl-group to the sn-2 position of the glycerol backbone. PA is then transferred to the inner mitochondrial membrane to continue cardiolipin synthesis. Fourth, magnesium-dependent phosphatidate cytidylyltransferase catalyzes the conversion of PA into CDP-diacylglycerol. Fifth, CDP-diacylglycerol--glycerol-3-phosphate 3-phosphatidyltransferase synthesizes phosphatidylglycerophosphate (PGP). Sixth, phosphatidylglycerophosphatase and protein-tyrosine phosphatase dephosphorylates PGP to form phosphatidylglycerol (PG). Last, cardiolipin synthase catalyzes the synthesis of cardiolipin by transferring a phosphatidyl group from a second CDP-diacylglycerol to PG. It requires a divalent metal cation cofactor. Newly synthesized cardiolipins undergo remodeling, a process carried out by the enzyme tafazzin. A mutated tafazzin gene disrupts this post-synthetic remodeling and causes Barth syndrome (BTHS), an X-linked human disease (PMID: 16973164). BTHS patients seem to lack acyl specificity and consequently, many potential cardiolipin species can exist (PMID: 16226238).

## Proteins
Phosphatidate cytidylyltransferase 2 (CDS2, O95674); Cardiolipin synthase (CRLS1, Q9UJA2); CDP-diacylglycerol--glycerol-3-phosphate 3-phosphatidyltransferase, mitochondrial (PGS1, Q32NB8); Glycerol-3-phosphate acyltransferase 1, mitochondrial (GPAM, Q9HCL2); Glycerol-3-phosphate dehydrogenase [NAD(+)], cytoplasmic (GPD1, P21695); Phosphatidylglycerophosphatase and protein-tyrosine phosphatase 1 (PTPMT1, Q8WUK0); 1-acyl-sn-glycerol-3-phosphate acyltransferase epsilon (AGPAT5, Q9NUQ2)

## Metabolites
CDP-DG(i-13:0/i-14:0); CDP-DG(i-13:0/i-20:0); CL(i-13:0/i-20:0/i-13:0/i-14:0); Coenzyme A; Cytidine monophosphate; Cytidine triphosphate; Dihydroxyacetone phosphate; Glycerol 3-phosphate; Hydrogen Ion; Isoeicosanoyl-CoA; Isotridecanoyl-CoA; LPA(i-13:0/0:0); NAD; NADH; PA(i-13:0/i-20:0); PG(i-13:0/i-20:0); PGP(i-13:0/i-20:0); Phosphate; Pyrophosphate; Water

## Reactions
1. NADH + Dihydroxyacetone phosphate + Hydrogen Ion => NAD + Glycerol 3-phosphate; catalyst: Glycerol-3-phosphate dehydrogenase [NAD(+)], cytoplasmic (GPD1)
2. Isotridecanoyl-CoA + Glycerol 3-phosphate => Coenzyme A + LPA(i-13:0/0:0); catalyst: Glycerol-3-phosphate acyltransferase 1, mitochondrial (GPAM)
3. LPA(i-13:0/0:0) + Isoeicosanoyl-CoA => Coenzyme A + PA(i-13:0/i-20:0); catalyst: 1-acyl-sn-glycerol-3-phosphate acyltransferase epsilon (AGPAT5)
4. Cytidine triphosphate + PA(i-13:0/i-20:0) => CDP-DG(i-13:0/i-20:0) + Pyrophosphate; catalyst: Phosphatidate cytidylyltransferase 2 (CDS2); EC 2.7.7.41
5. CDP-DG(i-13:0/i-20:0) + Glycerol 3-phosphate => Cytidine monophosphate + PGP(i-13:0/i-20:0); catalyst: CDP-diacylglycerol--glycerol-3-phosphate 3-phosphatidyltransferase, mitochondrial (PGS1); EC 2.7.8.5
6. Water + PGP(i-13:0/i-20:0) => PG(i-13:0/i-20:0) + Phosphate; catalyst: Phosphatidylglycerophosphatase and protein-tyrosine phosphatase 1 (PTPMT1)
7. PG(i-13:0/i-20:0) + CDP-DG(i-13:0/i-14:0) => Cytidine monophosphate + CL(i-13:0/i-20:0/i-13:0/i-14:0); catalyst: Cardiolipin synthase (CRLS1)

## Linked pathways
Glycolysis via Dihydroxyacetone phosphate

## References
PMID 16678169, PMID 21173190, PMID 22409430, PMID 18238778, PMID 16460752, PMID 24549054, PMID 7772607, PMID 14702039, PMID 17974005